Pathway: RNA polymerase - Bacillus cereus AH820
KEGG pathway bcu03020
Organism: Bacillus cereus AH820 (Prokaryotes > Bacteria > Bacilli > Bacillus)
Derived from the reference map by orthology, which does not show that the pathway is active here.
Class: Genetic Information Processing > Transcription

Genes:
* rpoB2 (BCAH820_0114): DNA-directed RNA polymerase, beta subunit [K03043; EC 2.7.7.6]
* rpoC (BCAH820_0115): DNA-directed RNA polymerase, beta' subunit [K03046; EC 2.7.7.6]
* rpoA (BCAH820_0150): DNA-directed RNA polymerase, alpha subunit [K03040; EC 2.7.7.6]
* rpoZ (BCAH820_3884): DNA-directed RNA polymerase, omega subunit [K03060; EC 2.7.7.6]
* rpoE (BCAH820_5432): DNA-directed RNA polymerase, delta subunit [K03048]
